Histidine metabolism in an organism or community that the file does not name
Subsystem of Model Exported from COBRA Toolbox (emilpaulitz/PCM), a genome-scale metabolic model of an organism or community that the file does not name. It holds 15 reactions and 8 genes.

reaction | equation | compartment | EC | gene rule | PMID
R01071_EXP_1: 1-(5-phospho-D-ribosyl)-ATP:diphosphate phospho-alpha-D-ribosyl-transferase | Diphosphate, Pyrophosphate + 1-(5-Phospho-D-ribosyl)-ATP + 3.84815 prot_G00297 → Adenosine 5-triphosphate + 6 H+, proton + 5-Phosphoribosyl 1-pyrophosphate | chloroplast | 2.4.2.17 | ATN13_1G18730 | -
R01071_REV_EXP_1: 1-(5-phospho-D-ribosyl)-ATP:diphosphate phospho-alpha-D-ribosyl-transferase (reversible) | Adenosine 5-triphosphate + 6 H+, proton + 5-Phosphoribosyl 1-pyrophosphate + 3.84815 prot_G00297 → Diphosphate, Pyrophosphate + 1-(5-Phospho-D-ribosyl)-ATP | chloroplast | 2.4.2.17 | ATN13_1G18730 | -
R01071_EXP_2: 1-(5-phospho-D-ribosyl)-ATP:diphosphate phospho-alpha-D-ribosyl-transferase | Diphosphate, Pyrophosphate + 1-(5-Phospho-D-ribosyl)-ATP + 3.81492 prot_G00266 → Adenosine 5-triphosphate + 6 H+, proton + 5-Phosphoribosyl 1-pyrophosphate | chloroplast | 2.4.2.17 | ATN13_1G52520 | -
R01071_REV_EXP_2: 1-(5-phospho-D-ribosyl)-ATP:diphosphate phospho-alpha-D-ribosyl-transferase (reversible) | Adenosine 5-triphosphate + 6 H+, proton + 5-Phosphoribosyl 1-pyrophosphate + 3.81492 prot_G00266 → Diphosphate, Pyrophosphate + 1-(5-Phospho-D-ribosyl)-ATP | chloroplast | 2.4.2.17 | ATN13_1G52520 | -
R04035: Phosphoribosyl-ATP pyrophosphohydrolase | H2O, water + 1-(5-Phospho-D-ribosyl)-ATP + 0.0140483 prot_G00403 → Diphosphate, Pyrophosphate + 3 H+, proton + Phosphoribosyl-AMP | chloroplast | 3.6.1.31 | ATN13_1G38610 | -
R03243_EXP_1: 5-Amino-2-oxopentanoate:2-oxoglutarate aminotransferase | alpha-Ketoglutarate, 2-Oxoglutarate + H+, proton + L-Histidinol phosphate + 0.0235844 prot_G00113 → Glutamate + 3-(Imidazol-4-yl)-2-oxopropyl phosphate | chloroplast | 2.6.1.9 | ATN13_1G64530 | -
R03243_REV_EXP_1: 5-Amino-2-oxopentanoate:2-oxoglutarate aminotransferase (reversible) | Glutamate + 3-(Imidazol-4-yl)-2-oxopropyl phosphate + 0.00324095 prot_G00113 → alpha-Ketoglutarate, 2-Oxoglutarate + H+, proton + L-Histidinol phosphate | chloroplast | 2.6.1.9 | ATN13_1G64530 | -
R03243_EXP_2: 5-Amino-2-oxopentanoate:2-oxoglutarate aminotransferase | alpha-Ketoglutarate, 2-Oxoglutarate + H+, proton + L-Histidinol phosphate + 0.0254903 prot_G01279 → Glutamate + 3-(Imidazol-4-yl)-2-oxopropyl phosphate | chloroplast | 2.6.1.9 | ATN13_5G18640 | -
R03243_REV_EXP_2: 5-Amino-2-oxopentanoate:2-oxoglutarate aminotransferase (reversible) | Glutamate + 3-(Imidazol-4-yl)-2-oxopropyl phosphate + 0.00350287 prot_G01279 → alpha-Ketoglutarate, 2-Oxoglutarate + H+, proton + L-Histidinol phosphate | chloroplast | 2.6.1.9 | ATN13_5G18640 | -
R03013: L-histidinol-phosphate phosphohydrolase | H2O, water + L-Histidinol phosphate + 0.447201 prot_standard → Orthophosphate + 2 H+, proton + L-histidinol | chloroplast | 3.1.3.15 | - | -
R04037: 1-(5-phospho-D-ribosyl)-AMP 1,6-hydrolase | H2O, water + Phosphoribosyl-AMP + 0.745932 prot_G00403 → 5-(5-Phospho-D-ribosylaminoformimino)-1-(5-phosphoribosyl)-imidazole-4-carboxamide | chloroplast | 3.5.4.19 | ATN13_1G38610 | -
R04640: N-(5'-phospho-D-ribosylformimino)-5-amino-1- (5''-phospho-D-ribosyl)-4-imidazolecarboxamide ketol-isomerase; | 5-(5-Phospho-D-ribosylaminoformimino)-1-(5-phosphoribosyl)-imidazole-4-carboxamide + 0.447201 prot_standard → N-(5'-Phospho-D-1'-ribulosylformimino)-5-amino-1-(5''-phospho-D-ribosyl)-4-imidazolecarboxamide | chloroplast | 5.3.1.16 | - | -
R04558: 5-[(5-phospho-1-deoxy-D-ribulos-1-ylamino)methylideneamino]-1-(5-phospho-beta-D-ribosyl)imidazole-4-carboxamide D-erythro-1-(imidazol-4-yl)glycerol 3-phosphate-lyase (L-glutamine-hydrolysing; 5-amino-1-(5-phospho-beta-D-ribosyl)imidazole-4-carboxamide-forming) | Glutamine + N-(5'-Phospho-D-1'-ribulosylformimino)-5-amino-1-(5''-phospho-D-ribosyl)-4-imidazolecarboxamide + 1.86245 prot_G01195 → Glutamate + 3 H+, proton + D-erythro-1-(Imidazol-4-yl)glycerol 3-phosphate + 5-amino-1-(5-phospho-D-ribosyl)imidazole-4-carboxamide | chloroplast | 4.3.2.10 | ATN13_4G33960 | -
R03457_EXP_1: D-erythro-1-(Imidazol-4-yl)glycerol 3-phosphate hydro-lyase | D-erythro-1-(Imidazol-4-yl)glycerol 3-phosphate + 0.00675806 prot_G00873 → H2O, water + 3-(Imidazol-4-yl)-2-oxopropyl phosphate | chloroplast | 4.2.1.19 | ATN13_3G31710 | -
R03457_EXP_2: D-erythro-1-(Imidazol-4-yl)glycerol 3-phosphate hydro-lyase | D-erythro-1-(Imidazol-4-yl)glycerol 3-phosphate + 0.00679944 prot_G01131 → H2O, water + 3-(Imidazol-4-yl)-2-oxopropyl phosphate | chloroplast | 4.2.1.19 | ATN13_4G22050 | -

Genes: ATN13_1G18730, ATN13_1G52520, ATN13_1G64530, ATN13_5G18640, ATN13_3G31710, ATN13_4G22050, ATN13_1G38610, ATN13_4G33960